AGORA2 Streptococcus agalactiae FSL S3 034: Pyrimidine catabolism
Organism: Streptococcus agalactiae FSL S3 034
12 reactions and 12 genes.

1. ATP:2-deoxy-5-hydroxymethylcytidine-5-diphosphate phosphotransferase
   2-Deoxy-5-hydroxymethylcytidine-5-diphosphate + ATP <=> 2-Deoxy-5-hydroxymethylcytidine-5-triphosphate + ADP  (cytosol)
   Genes: WP_000438312.1

2. dCMP deaminase irreversible
   dCMP + Water + proton => dUMP + Ammonium  (cytosol)
   Genes: SAG0019_RS0110205

3. 5-Nucleotidase (dUMP), EC 3.1.3.5, 3.1.3.89
   dUMP + Water => Deoxyuridine + hydrogenphosphate  (cytosol)
   Genes: SAG0019_RS0109950
   Rhea 29358; KEGG R02102; MetaNetX MNXR102028

4. dCTP aminohydrolase (dUMP-forming)
   dCTP + 2 Water => dUMP + Ammonium + Diphosphate  (cytosol)
   Genes: SAG0019_RS0104375 or WP_000526762.1
   MetaNetX MNXR93919

5. DUTP Diphosphatase, EC 3.6.1.-, 3.6.1.23, 3.6.1.9
   dUTP + Water => dUMP + proton + Diphosphate  (cytosol)
   Genes: SAG0019_RS0105640 or (SAG0019_RS0108045 or WP_000905327.1)
   Rhea 10251; KEGG R02100; MetaNetX MNXR97822

6. 5-Nucleotidase (UMP), EC 3.1.3.5
   Water + UMP => hydrogenphosphate + Uridine  (cytosol)
   Genes: SAG0019_RS0109950
   Rhea 29362; KEGG R00963; MetaNetX MNXR102032

7. Pyrimidine-Nucleoside Phosphorylase (Uracil), EC 2.4.2.2, 2.4.2.3
   hydrogenphosphate + Uridine <=> alpha-D-Ribose 1-phosphate + uracil  (cytosol)
   Genes: SAG0019_RS0109010 or SAG0019_RS0101960 or udp
   Rhea 24391; KEGG R01876; MetaNetX MNXR103377

8. 5-Nucleotidase (dCMP), EC 3.1.3.5, 3.1.3.89
   dCMP + Water => Deoxycytidine + hydrogenphosphate  (cytosol)
   Genes: SAG0019_RS0109950
   Rhea 29366; KEGG R01664; MetaNetX MNXR102033

9. Deoxycytidine Deaminase, EC 3.5.4.5
   Deoxycytidine + Water + proton => Deoxyuridine + Ammonium  (cytosol)
   Genes: (SAG0019_RS0104375 or WP_000526762.1) or SAG0019_RS0107045
   Rhea 13436; KEGG R02485; MetaNetX MNXR97207

10. 5-Nucleotidase (CMP), EC 3.1.3.5, 3.1.3.91
   CMP + Water => Cytidine + hydrogenphosphate  (cytosol)
   Genes: SAG0019_RS0109950
   Rhea 29370; KEGG R00511; MetaNetX MNXR102034

11. Cytidine Deaminase, EC 3.5.4.5
   Cytidine + Water + proton => Ammonium + Uridine  (cytosol)
   Genes: (WP_000526762.1 or SAG0019_RS0104375) or SAG0019_RS0107045
   Rhea 16072; KEGG R01878; MetaNetX MNXR97039

12. 5-Nucleotidase (dTMP), EC 3.1.3.35, 3.1.3.5, 3.1.3.89
   dTMP + Water => hydrogenphosphate + Thymidine  (cytosol)
   Genes: SAG0019_RS0109950
   Rhea 11083; KEGG R01569; MetaNetX MNXR102035